universe_cyanobacteria (cdanielmachado/carveme): Alternate Carbon Metabolism
Organism: an organism or community that the file does not name
241 reactions.
The model file names no subsystems; reactions are grouped by the subsystem or pathway that their identifiers have in BiGG, VMH, KEGG or MetaCyc, so a group may be only a fragment of its pathway.

- 3-Hydroxypropanal + H+ + NADPH <=> 1,3-Propanediol + NADP+ in the cytosol. 1,3-propanediol dehydrogenase, no gene assigned.
- 2-Dehydro-D-gluconate + H+ + NADH => D-Gluconate + NAD+ in the cytosol. 2-dehydro-D-gluconate reductase (NADH), no gene assigned.
- D-Gluconate + NAD+ <=> 5-Dehydro-D-gluconate + H+ + NADH in the cytosol. 5-keto-D-gluconate 5-reductase, no gene assigned.
- 5-Dehydro-D-gluconate + H+ + NADPH => D-Gluconate + NADP+ in the cytosol. 5-dehydro-D-gluconate reductase (EC 1.1.1, 1.1.1.69), no gene assigned.
- ATP + D-Gluconate => 6-Phospho-D-gluconate + ADP + H+ in the cytosol. Gluconokinase (EC 2.7.1.12), no gene assigned.
- 6-Phospho-D-gluconate + H2O => D-Gluconate + Phosphate in the cytosol. Phosphogluconate phosphatase, no gene assigned.
- 5-Dehydro-D-gluconate + H+ + NADH <=> L-Idonate + NAD+ in the cytosol. L-idonate 5-dehydrogenase (EC 1.1.1.264, 1.1.1.366), no gene assigned.
- 5-Dehydro-D-gluconate + H+ + NADPH => L-Idonate + NADP+ in the cytosol. L-indonate 5-dehydrogenase (NADP) (EC 1.1.1.264), no gene assigned.
- 2-Dehydro-D-gluconate + H+ + NADPH => D-Gluconate + NADP+ in the cytosol. 2-dehydro-D-gluconate reductase (NADPH) (EC 1.1.1.215), no gene assigned.
- 2-Hydroxyhepta-2-4-dienedioate + H2O => 2,4-Dihydroxyhept-2-enedioate in the cytosol. 2hh24dd hydratase, no gene assigned.
- 2,4-Dihydroxyhept-2-enedioate => Pyruvate + Succinic semialdehyde in the cytosol. 2,4-dihydroxyhept-2-ene-1,7-dioic acid aldolase (EC 4.1.2, 4.1.2.52), no gene assigned.
- 2-dehydro-3-deoxy-D-arabinonate <=> Glycolaldehyde + Pyruvate in the cytosol. 2-dehydro-3-deoxy-D-arabinonate Aldolase, no gene assigned.
- 2-Dehydro-3-deoxy-D-galactonate 6-phosphate <=> Glyceraldehyde 3-phosphate + Pyruvate in the cytosol. 2-dehydro-3-deoxy-6-phosphogalactonate aldolase (EC 4.1.2.21, 4.1.2.55), no gene assigned.
- Glyceraldehyde 3-phosphate + H2O => D-Glyceraldehyde + Phosphate in the cytosol. Glyceraldehyde-3-phosphate phosphatase, no gene assigned.
- D-Glyceraldehyde + H+ + NADH <=> Glycerol + NAD+ in the cytosol. Alcohol dehydrogenase (glycerol) (EC 1.1.1.21, 1.1.1.72), no gene assigned.
- Glycerol + NAD+ => Dihydroxyacetone + H+ + NADH in the cytosol. Glycerol dehydrogenase (EC 1.1.1.6), no gene assigned.
- Dihydroxyacetone + Phosphoenolpyruvate => Dihydroxyacetone phosphate + Pyruvate in the cytosol. Dihydroxyacetone phosphotransferase (EC 2.7.1.121), no gene assigned.
- Dihydroxyacetone phosphate + H2O => Dihydroxyacetone + Phosphate in the cytosol. Alkaline phosphatase (EC 3.1.3, 3.1.3.1, 3.1.3.2), no gene assigned.
- L-Fuculose 1-phosphate <=> Dihydroxyacetone phosphate + L-Lactaldehyde in the cytosol. L-fuculose 1-phosphate aldolase (EC 4.1.2.17), no gene assigned.
- Glycerol 3-phosphate + NADP+ <=> Dihydroxyacetone phosphate + H+ + NADPH in the cytosol. Glycerol-3-phosphate dehydrogenase (NADP) (EC 1.1.1.94), no gene assigned.
- L-Rhamnulose 1-phosphate <=> Dihydroxyacetone phosphate + L-Lactaldehyde in the cytosol. Rhamnulose-1-phosphate aldolase (EC 4.1.2.19), no gene assigned.
- D-Tagatose 1,6-biphosphate <=> Dihydroxyacetone phosphate + Glyceraldehyde 3-phosphate in the cytosol. Tagatose-bisphosphate aldolase (EC 4.1.2.40), no gene assigned.
- H2O + L-Lactaldehyde + NAD+ => 2 H+ + L-Lactate + NADH in the cytosol. Lactaldehyde dehydrogenase (EC 1.2.1.22), no gene assigned.
- H+ + L-Lactaldehyde + NADH <=> (S)-Propane-1,2-diol + NAD+ in the cytosol. Lacaldehyde reductase (S-propane-1,2-diol forming) (EC 1.1.1.77), no gene assigned.
- (S)-Propane-1,2-diol => H2O + Propanal in the cytosol. Propanediol dehydratase (EC 4.2.1.28), no gene assigned.
- H2O + NADP+ + Propanal => 2 H+ + NADPH + Propionate (n-C3:0) in the cytosol. Aldehyde dehydrogenase (propanal, NADP), no gene assigned.
- ATP + CoA + Propionate (n-C3:0) => ADP + Phosphate + Propanoyl-CoA in the cytosol. Acetate-CoA ligase (ADP-forming) (EC 6.2.1.13), no gene assigned.
- H2O + Oxaloacetate + Propanoyl-CoA => 2-Methylcitrate + CoA + H+ in the cytosol. 2-methylcitrate synthase (EC 2.3.3.5), no gene assigned.
- 2-Methylcitrate => Cis-2-Methylaconitate + H2O in the cytosol. 2-methylcitrate dehydratase (EC 4.2.1.79), no gene assigned.
- Cis-2-Methylaconitate + H2O <=> Methylisocitrate in the cytosol. 2-methylisocitrate dehydratase (EC 4.2.1.99), no gene assigned.
- Methylisocitrate <=> Pyruvate + Succinate in the cytosol. Methylisocitrate lyase (EC 4.1.3.30), no gene assigned.
- 3-Methylbutanoic acid + Succinyl-CoA <=> Isovaleryl-CoA + Succinate in the cytosol. 3-oxoacid CoA-transferase (Succinyl-CoA: 3-methylbutanoate), no gene assigned.
- FAD + Isovaleryl-CoA <=> 3-Methylbut-2-enoyl-CoA + FADH2 in the cytosol. 3-Methylbutanoyl-CoA:(acceptor) 2,3-oxidoreductase (EC 1.3.8.4, 1.3.8.7, 1.3.99.10), no gene assigned.
- Propanoyl-CoA + Succinate => Propionate (n-C3:0) + Succinyl-CoA in the cytosol. Propanoyl-CoA: succinate CoA-transferase (EC 2.8.3.1), no gene assigned.
- ADP + Propanoyl phosphate <=> ATP + Propionate (n-C3:0) in the cytosol. Propionate kinase (EC 2.7.2.15), no gene assigned.
- Succinyl-CoA => (S)-Methylmalonyl-CoA in the cytosol. Methylmalonyl-CoA mutase, no gene assigned.
- H+ + (S)-Methylmalonyl-CoA => CO2 + Propanoyl-CoA in the cytosol. Methylmalonyl-CoA decarboxylase (EC 4.1.1.41, 4.1.1.9), no gene assigned.
- NADP+ + Propanoyl-CoA <=> H+ + NADPH + Propenoyl-CoA in the cytosol. Propanoyl-CoA:NADP+ 2-oxidoreductase (EC 1.3.1.-, 1.3.1.84), no gene assigned.
- Phosphate + Propanoyl-CoA => CoA + Propanoyl phosphate in the cytosol. Phosphate acetyltransferase (EC 2.3.1.222, 2.3.1.8), no gene assigned.
- (R)-Methylmalonyl-CoA <=> (S)-Methylmalonyl-CoA in the cytosol. Methylmalonyl-CoA epimerase (EC 5.1.99.1), no gene assigned.
- Succinyl-CoA => (R)-Methylmalonyl-CoA in the cytosol. Methylmalonyl-CoA mutase (EC 5.4.99.2), no gene assigned.
- H+ + L-Lactaldehyde + NADPH => (S)-Propane-1,2-diol + NADP+ in the cytosol. Lacaldehyde reductase (S-propane-1,2-diol forming), no gene assigned.
- ATP + Glycerol => ADP + Glycerol 3-phosphate + H+ in the cytosol. Glycerol kinase (EC 2.7.1.30), no gene assigned.
- Glycerol 3-phosphate + H2O => Glycerol + Phosphate in the cytosol. Glycerol-3-phosphatase (EC 3.1.3.2, 3.1.3.21), no gene assigned.
- 2-Inosose => D-2,3-Diketo 4-deoxy-epi-inositol + H2O in the cytosol. 2-Inosose dehydratase (EC 4.2.1.44), no gene assigned.
- 3-hydroxycinnamic acid + H+ + NADH + O2 => 2,3-dihydroxicinnamic acid + H2O + NAD+ in the cytosol. 3-hydroxycinnamate hydroxylase (EC 1.14.13.127), no gene assigned.
- 2,3-dihydroxicinnamic acid + O2 => H+ + 2-hydroxy-6-ketononatrienedioate in the cytosol. 2,3-dihydroxycinnamate 1,2-dioxygenase (EC 1.13.11.16), no gene assigned.
- H2O + 2-hydroxy-6-ketononatrienedioate => Fumarate + H+ + 2-Oxopent-4-enoate in the cytosol. 2-hydroxy-6-ketononotrienedioate hydrolase (EC 3.7.1.14), no gene assigned.
- H2O + 2-Oxopent-4-enoate => 4-Hydroxy-2-oxopentanoate in the cytosol. 2-oxopent-4-enoate hydratase (EC 4.2.1.80), no gene assigned.
- 4-Hydroxy-2-oxopentanoate => Acetaldehyde + Pyruvate in the cytosol. 4-hydroxy-2-oxopentanoate aldolase (EC 4.1.2, 4.1.2.n4, 4.1.3.39), no gene assigned.
- Acetaldehyde + H2O + NAD+ => Acetate + 2 H+ + NADH in the cytosol. Aldehyde dehydrogenase (acetaldehyde, NAD) (EC 1.2.1.3, 1.2.1.5), no gene assigned.
- Acetaldehyde + H2O + NADP+ => Acetate + 2 H+ + NADPH in the cytosol. Aldehyde dehydrogenase (acetaldehyde, NADP) (EC 1.2.1.-, 1.2.1.4, 1.2.1.5), no gene assigned.
- 3-(3-hydroxy-phenyl)propionate + H+ + NADH + O2 => 3-(2,3-Dihydroxyphenyl)propanoate + H2O + NAD+ in the cytosol. 3-(3-hydroxy-phenyl)propionate hydroxylase (EC 1.14.13.127), no gene assigned.
- 3-(2,3-Dihydroxyphenyl)propanoate + O2 => H+ + 2-Hydroxy-6-oxonona-2,4-diene-1,9-dioate in the cytosol. 2,3-dihydroxypheylpropionate 1,2-dioxygenase (EC 1.13.11.16), no gene assigned.
- H2O + 2-Hydroxy-6-oxonona-2,4-diene-1,9-dioate => H+ + 2-Oxopent-4-enoate + Succinate in the cytosol. 2-hydroxy-6-ketonona-2,4-dienedioic acid hydrolase (EC 3.7.1.14), no gene assigned.
- D-Ribulose 5-phosphate <=> D-Arabinose 5-phosphate in the cytosol. Arabinose-5-phosphate isomerase (EC 5.3.1.13), no gene assigned.
- 1,4-alpha-D-glucan => Maltohexaose in the cytosol. Alpha-amylase, no gene assigned.
- Maltose + Maltohexaose => D-Glucose + Maltoheptaose in the cytosol. Amylomaltase (maltohexaose) (EC 2.4.1.25), no gene assigned.
- D-Glucose <=> D-Fructose in the cytosol. Xylose isomerase (EC 5.3.1.5), no gene assigned.
- ATP + D-Fructose => ADP + D-Fructose 6-phosphate + H+ in the cytosol. Hexokinase (D-fructose:ATP) (EC 2.7.1.1, 2.7.1.4), no gene assigned.
- Allulose 6-phosphate <=> D-Fructose 6-phosphate in the cytosol. Allulose 6-phosphate epimerase (EC 5.1.3, 5.1.3.-), no gene assigned.
- D-Fructose 6-phosphate + H2O => D-Fructose + Phosphate in the cytosol. D-fructose 6-phosphate phosphatase, no gene assigned.
- D-Mannitol 1-phosphate + NAD+ <=> D-Fructose 6-phosphate + H+ + NADH in the cytosol. Mannitol-1-phosphate 5-dehydrogenase (EC 1.1.1.17), no gene assigned.
- D-Mannose 6-phosphate <=> D-Fructose 6-phosphate in the cytosol. Mannose-6-phosphate isomerase (EC 5.3.1.8), no gene assigned.
- NAD+ + D-Sorbitol 6-phosphate <=> D-Fructose 6-phosphate + H+ + NADH in the cytosol. Sorbitol-6-phosphate dehydrogenase (EC 1.1.1.140), no gene assigned.
- H2O + Maltoheptaose => D-Glucose + Maltohexaose in the cytosol. Maltodextrin glucosidase (maltoheptaose) (EC 3.2.1.20), no gene assigned.
- H2O + Maltohexaose => D-Glucose + Maltopentaose in the cytosol. Maltodextrin glucosidase (maltohexaose) (EC 3.2.1.20), no gene assigned.
- Maltose + Maltopentaose => D-Glucose + Maltohexaose in the cytosol. Amylomaltase (maltopentaose) (EC 2.4.1.25), no gene assigned.
- Maltohexaose + Phosphate <=> D-Glucose 1-phosphate + Maltopentaose in the cytosol. Maltodextrin phosphorylase (maltohexaose) (EC 2.4.1.1), no gene assigned.
- Maltopentaose + Phosphate <=> D-Glucose 1-phosphate + Maltotetraose in the cytosol. Maltodextrin phosphorylase (maltopentaose) (EC 2.4.1.1), no gene assigned.
- Maltoheptaose + Phosphate <=> D-Glucose 1-phosphate + Maltohexaose in the cytosol. Maltodextrin phosphorylase (maltoheptaose) (EC 2.4.1.1), no gene assigned.
- D-Glucose 1-phosphate <=> D-Glucose 6-phosphate in the cytosol. Phosphoglucomutase (EC 5.4.2.2, 5.4.2.5, 5.4.2.8), no gene assigned.
- Fructoselysine Phosphate + H2O <=> D-Glucose 6-phosphate + L-Lysine in the cytosol. Fructoselysine phosphate deglycase, no gene assigned.
- D-Glucose 6-phosphate + UDPglucose => H+ + Alpha,alpha'-Trehalose 6-phosphate + UDP in the cytosol. Alpha,alpha-trehalose-phosphate synthase (UDP-forming) (EC 2.4.1.15), no gene assigned.
- H2O + Alpha,alpha'-Trehalose 6-phosphate => D-Glucose 6-phosphate + D-Glucose in the cytosol. Trehalose-6-phosphate hydrolase (EC 3.2.1.122, 3.2.1.93), no gene assigned.
- H2O + Alpha,alpha'-Trehalose 6-phosphate => Phosphate + Trehalose in the cytosol. Trehalose-phosphatase (EC 3.1.3.12), no gene assigned.
- Trehalose <=> Maltose in the cytosol. Maltose trehalose isomerase (EC 5.4.99.16), no gene assigned.
- Maltose + Maltotriose => D-Glucose + Maltotetraose in the cytosol. Amylomaltase (maltotriose) (EC 2.4.1.25), no gene assigned.
- Maltose + Maltotetraose => D-Glucose + Maltopentaose in the cytosol. Amylomaltase (maltotetraose) (EC 2.4.1.25), no gene assigned.
- H2O + Maltopentaose => D-Glucose + Maltotetraose in the cytosol. Maltodextrin glucosidase (maltopentaose) (EC 3.2.1.20, 3.2.1.74), no gene assigned.
- H2O + Maltotetraose => D-Glucose + Maltotriose in the cytosol. Maltodextrin glucosidase (maltotetraose), no gene assigned.
- H2O + Maltotriose => D-Glucose + Maltose in the cytosol. Maltodextrin glucosidase (maltotriose) (EC 3.2.1.20), no gene assigned.
- Maltotetraose => Maltosyltrehalose in the cytosol. Maltooligosyltrehalose synthase (maltotetraose), no gene assigned.
- H2O + Maltosyltrehalose => Maltose + Trehalose in the cytosol. Maltooligosyltrehalose trehalohydrolase (maltosyltrehalose), no gene assigned.
- H2O + Trehalose => 2 D-Glucose in the cytosol. Alpha,alpha-trehalase (EC 3.2.1.28), no gene assigned.
- Phosphate + Trehalose => D-Glucose 1-phosphate + D-Glucose in the cytosol. TREP, no gene assigned.
- Alpha-D-Galactose 1-phosphate + UDPglucose <=> D-Glucose 1-phosphate + UDPgalactose in the cytosol. UDPglucose--hexose-1-phosphate uridylyltransferase (EC 2.7.7.12), no gene assigned.
- UDPglucose <=> UDPgalactose in the cytosol. UDPglucose 4-epimerase (EC 5.1.3.2), no gene assigned.
- Maltopentaose => Maltotriosyltrehalose in the cytosol. Maltooligosyltrehalose synthase (maltopentaose), no gene assigned.
- H2O + Maltotriosyltrehalose => Maltotriose + Trehalose in the cytosol. Maltooligosyltrehalose trehalohydrolase (maltotriosyltrehalose), no gene assigned.
- Maltohexaose => Maltotetraosyltrehalose in the cytosol. Maltooligosyltrehalose synthase (maltohexaose), no gene assigned.
- H2O + Maltotetraosyltrehalose => Maltotetraose + Trehalose in the cytosol. Maltooligosyltrehalose trehalohydrolase (maltotetraosyltrehalose), no gene assigned.
- Maltoheptaose => Maltopentaosyltrehalose in the cytosol. Maltooligosyltrehalose synthase (maltoheptaose), no gene assigned.
- H2O + Maltopentaosyltrehalose => Maltopentaose + Trehalose in the cytosol. Maltooligosyltrehalose trehalohydrolase (maltopentaosyltrehalose), no gene assigned.
- 1,4-alpha-D-glucan => Maltohexaose in the periplasm. Alpha-amylase (periplasm), no gene assigned.
- Arbutin 6-phosphate + H2O => D-Glucose 6-phosphate + Hydroquinone in the cytosol. Arbutin 6-phosphate glucohydrolase (EC 3.2.1.86), no gene assigned.
- N-acetylmuramate 6-phosphate + H2O => N-Acetyl-D-glucosamine 6-phosphate + D-Lactate in the cytosol. N-acetylmuramate 6-phosphate hydrolase (EC 4.2.1.126), no gene assigned.
- N-Acetyl-D-glucosamine 6-phosphate + H2O => Acetate + D-Glucosamine 6-phosphate in the cytosol. N-acetylglucosamine-6-phosphate deacetylase (EC 3.5.1.25), no gene assigned.
- D-Glucosamine 6-phosphate + H2O => D-Fructose 6-phosphate + Ammonium in the cytosol. Glucosamine-6-phosphate deaminase (EC 3.5.99.6), no gene assigned.
- N-Acetyl-D-mannosamine 6-phosphate <=> N-Acetyl-D-glucosamine 6-phosphate in the cytosol. N-acetylmannosamine 6-phosphate epimerase (EC 5.1.3.9), no gene assigned.
- N-Acetylneuraminate => N-Acetyl-D-mannosamine + Pyruvate in the cytosol. N-Acetylneuraminate lyase (EC 4.1.3.3), no gene assigned.
- N-Acetyl-D-mannosamine + ATP => N-Acetyl-D-mannosamine 6-phosphate + ADP + H+ in the cytosol. N-acetyl-D-mannosamine kinase (EC 2.7.1.60), no gene assigned.
- Adenosine + H2O => Adenine + D-Ribose in the cytosol. Adenosine hydrolase (EC 3.2.2.1, 3.2.2.7, 3.2.2.8), no gene assigned.
- ATP + D-Ribose => ADP + H+ + Alpha-D-Ribose 5-phosphate in the cytosol. Ribokinase (EC 2.7.1.15), no gene assigned.
- Alpha-D-Ribose 1-phosphate <=> Alpha-D-Ribose 5-phosphate in the cytosol. Phosphopentomutase (EC 5.4.2, 5.4.2.2, 5.4.2.7), no gene assigned.
- H2O + Alpha-D-Ribose 5-phosphate => Phosphate + D-Ribose in the cytosol. Ribose 5-phosphate phosphatase, no gene assigned.
- Butanol + NAD+ <=> Butanal + H+ + NADH in the cytosol. Alcohol dehydrogenase (butanol) (EC 1.1.1, 1.1.1.-), no gene assigned.
- Butanal + H2O + NAD+ => Butyrate (n-C4:0) + 2 H+ + NADH in the cytosol. Aldehyde dehydrogenase (butanal, NAD), no gene assigned.
- Acetyl-CoA + Butyrate (n-C4:0) => Acetate + Butanoyl-CoA in the cytosol. Acetyl-CoA:butyrate-CoA transferase (EC 2.8.3.8), no gene assigned.
- H2O + NAD+ + Phenylacetaldehyde <=> 2 H+ + NADH + Phenylacetic acid in the cytosol. Aldehyde dehydrogenase (phenylacetaldehyde, NAD) (EC 1.2.1.39, 1.2.1.5), no gene assigned.
- ATP + CoA + Phenylacetic acid => AMP + Phenylacetyl-CoA + Diphosphate in the cytosol. Phenylacetate-CoA ligase (EC 6.2.1.30), no gene assigned.
- H+ + NADPH + O2 + Phenylacetyl-CoA => H2O + NADP+ + Ring 1,2-epoxyphenylacetyl-CoA in the cytosol. Ring 1,2-phenylacetyl-CoA epoxidase (NADPH), no gene assigned.
- Ring 1,2-epoxyphenylacetyl-CoA <=> 2-oxepin-2(3H)-ylideneacetyl-CoA in the cytosol. Ring 1,2-epoxyphenylacetyl-CoA isomerase (oxepin-CoA forming), no gene assigned.
- 2-oxepin-2(3H)-ylideneacetyl-CoA + 2 H2O + NADP+ => 3-oxo-5,6-dehydrosuberyl-CoA + 2 H+ + NADPH in the cytosol. Oxepin-CoA hydrolase/ 3-oxo-5,6-dehydrosuberyl-CoA semialdehyde dehydrogenase (NADP+), no gene assigned.
- 3-oxo-5,6-dehydrosuberyl-CoA + CoA => 2,3-dehydroadipyl-CoA + Acetyl-CoA in the cytosol. 3-oxo-5,6-dehydrosuberyl-CoA thiolase (EC 2.3.1.223), no gene assigned.
- 2,3-dehydroadipyl-CoA + H2O <=> (3S)-3-Hydroxyadipyl-CoA in the cytosol. 2,3-dehydroadipyl-CoA hydratase (EC 4.2.1.17), no gene assigned.
- (3S)-3-Hydroxyadipyl-CoA + NAD+ <=> H+ + NADH + 3-Oxoadipyl-CoA in the cytosol. 3-hydroxyadipyl-CoA dehydrogenase (NAD+) (EC 1.1.1.157, 1.1.1.35), no gene assigned.
- Acetoacetate + Acetyl-CoA => Acetoacetyl-CoA + Acetate in the cytosol. Acetyl-CoA:acetoacetyl-CoA transferase (EC 2.8.3.8, 2.8.3.9), no gene assigned.
- Acetyl-CoA + Hexanoate (n-C6:0) => Acetate + Hexanoyl-CoA (n-C6:0CoA) in the cytosol. Acetyl-CoA:hexanoate-CoA transferase (EC 2.8.3.8), no gene assigned.
- H2O + Phenylacetyl-CoA => CoA + H+ + Phenylacetic acid in the cytosol. Phenylacetyl-CoA thioesterase, no gene assigned.
- D-Allose + ATP => ADP + D-Allose 6-phosphate + H+ in the cytosol. Allose kinase (EC 2.7.1.55), no gene assigned.
- D-Allose 6-phosphate <=> Allulose 6-phosphate in the cytosol. Allose 6-phosphate isomerase (EC 5.3.1.6), no gene assigned.
- Allantoate + 2 H2O + 2 H+ => CO2 + 2 Ammonium + (-)-Ureidoglycolate in the cytosol. Allantoate amidohydrolase (EC 3.5.3.9), no gene assigned.
- NAD+ + (-)-Ureidoglycolate => H+ + NADH + Oxalureate in the cytosol. Ureidoglycolate dehydrogenase (EC 1.1.1.154, 1.1.1.350), no gene assigned.
- D-Altronate => 2-Dehydro-3-deoxy-D-gluconate + H2O in the cytosol. Altronate hydrolase (EC 4.2.1.7), no gene assigned.
- 2-Dehydro-3-deoxy-D-gluconate + ATP => 2-Dehydro-3-deoxy-D-gluconate 6-phosphate + ADP + H+ in the cytosol. 2-dehydro-3-deoxygluconokinase (EC 2.7.1.178, 2.7.1.45), no gene assigned.
- D Arabinose <=> D-Ribulose in the cytosol. L-fucose isomerase (EC 5.3.1.3), no gene assigned.
- L-Arabinose <=> L-Ribulose in the cytosol. L-arabinose isomerase (EC 5.3.1.4, 5.3.1.5), no gene assigned.
- ATP + L-Ribulose => ADP + H+ + L-Ribulose 5-phosphate in the cytosol. L-ribulokinase (L-ribulose) (EC 2.7.1.16), no gene assigned.
- L-Ribulose 5-phosphate <=> D-Xylulose 5-phosphate in the cytosol. L-ribulose-phosphate 4-epimerase (EC 5.1.3.4), no gene assigned.
- L-Arginine + H2O => L-Citrulline + Ammonium in the cytosol. Arginine deiminase (EC 3.5.3.6), no gene assigned.
- L-ascorbate-6-phosphate + H2O => 3-keto-L-gulonate-6-phosphate + H+ in the cytosol. L-ascorbate 6-phosphate lactonase (EC 3.1.1, 3.1.1.-), no gene assigned.
- 3-keto-L-gulonate-6-phosphate + H+ => CO2 + L-Xylulose 5-phosphate in the cytosol. 3-keto-L-gulonate 6-phosphate decarboxylase (EC 4.1.1.85), no gene assigned.
- L-Xylulose 5-phosphate => L-Ribulose 5-phosphate in the cytosol. L-xylulose 5-phosphate 3-epimerase (EC 5.-.-.-, 5.1.3.22), no gene assigned.
- 6-Phospho-beta-D-glucosyl-(1,4)-D-glucose + H2O => D-Glucose 6-phosphate + D-Glucose in the cytosol. 6-phospho-beta-glucosidase, no gene assigned.
- Cyclic diguanosine monophosphate + H2O => 5-Phosphoguanylyl(3->5)guanosine + H+ in the cytosol. 3,5-cyclic-nucleotide phosphodiesterase, no gene assigned.
- Trans-Cinnamate + H+ + NADH + O2 => Cis-3-(3-carboxyethenyl)-3,5-cyclohexadiene-1,2-diol + NAD+ in the cytosol. Cinnamate dioxygenase (EC 1.14.12.19), no gene assigned.
- Cis-3-(3-carboxyethenyl)-3,5-cyclohexadiene-1,2-diol + NAD+ => 2,3-dihydroxicinnamic acid + H+ + NADH in the cytosol. 2,3-dihydroxycinnamate dehydrogenase (EC 1.3.1.87), no gene assigned.
- Cytidine + H2O => Cytosine + D-Ribose in the cytosol. Cytidine hydrolase (EC 3.2.2.3, 3.2.2.8), no gene assigned.
- ATP + 2-Deoxy-5-keto-D-gluconic acid => ADP + 2-Deoxy-5-keto-D-gluconic acid 6-phosphate + H+ in the cytosol. 2-Deoxy-5-Keto-D-gluconate kinase (EC 2.7.1.92), no gene assigned.
- 2-Deoxy-5-keto-D-gluconic acid 6-phosphate => Dihydroxyacetone phosphate + Malonate semialdehyde in the cytosol. 2-Deoxy-5-keto-D-gluconate 6-phosphate aldolase (EC 4.1.2.29), no gene assigned.
- 2,3-diaminopropionate + H2O + H+ => 2 Ammonium + Pyruvate in the cytosol. 2,3-diaminopropionate amonnia lyase (EC 4.3.1.15), no gene assigned.
- Diacetylchitobiose-6-phosphate + H2O => N-Acetyl-D-glucosamine 6-phosphate + N-Acetyl-D-glucosamine in the cytosol. Diacetylchitobiose-6-phosphate hydrolase, no gene assigned.
- 2,5-diketo-D-gluconate + H+ + NADPH => 2-Dehydro-L-gulonate + NADP+ in the cytosol. 2,5-diketo-D-gluconate reductase, no gene assigned.
- 2-Dehydro-L-gulonate + H+ + NADH => D-Gluconate + NAD+ in the cytosol. 2-Dehydro-L-gulonate reductase to gluconate (NADH), no gene assigned.
- 2-Dehydro-L-gulonate + H+ + NADPH => D-Gluconate + NADP+ in the cytosol. 2-Dehydro-L-gulonate reductase to gluconate (NADPH), no gene assigned.
- 2-Dehydro-L-gulonate + H+ + NADH => L-Idonate + NAD+ in the cytosol. 2-dehydro-L-gulonate reductase (NADH), no gene assigned.
- 2-Dehydro-L-gulonate + H+ + NADPH => L-Idonate + NADP+ in the cytosol. 2-dehydro-L-gulonate reductase (NADPH), no gene assigned.
- 2,5-diketo-D-gluconate + H+ + NADH => 5-Dehydro-D-gluconate + NAD+ in the cytosol. 2,5-diketo-D-gluconate reductase (NADH), no gene assigned.
- 2,5-diketo-D-gluconate + H+ + NADPH => 5-Dehydro-D-gluconate + NADP+ in the cytosol. 2,5-diketo-D-gluconate reductase (NADPH) (EC 1.1.1, 1.1.1.215), no gene assigned.
- ATP + Deoxyribose => 2-Deoxy-D-ribose 5-phosphate + ADP + H+ in the cytosol. Deoxyribokinase (EC 2.7.1.15), no gene assigned.
- 2-Deoxy-D-ribose 5-phosphate => Acetaldehyde + Glyceraldehyde 3-phosphate in the cytosol. Deoxyribose-phosphate aldolase (EC 4.1.2.4), no gene assigned.
- 2-Deoxy-D-ribose 1-phosphate <=> 2-Deoxy-D-ribose 5-phosphate in the cytosol. Phosphopentomutase 2 (deoxyribose) (EC 5.4.2.7), no gene assigned.
- D-tartrate => H2O + Oxaloacetate in the cytosol. D(-)-tartrate dehydratase (EC 4.2.1.81), no gene assigned.
- D-Xylonate <=> 2-dehydro-3-deoxy-D-arabinonate + H2O in the cytosol. D-xylonate dehydratase, no gene assigned.
- D-Fructose 1-phosphate + H2O => D-Fructose + Phosphate in the cytosol. D-fructose 1-phosphate phosphatase, no gene assigned.
- L-Fucose <=> L-fuculose in the cytosol. L-fucose isomerase (EC 5.3.1.3), no gene assigned.
- ATP + L-fuculose => ADP + L-Fuculose 1-phosphate + H+ in the cytosol. L-fuculokinase (EC 2.7.1.51), no gene assigned.
- H2O + Sucrose 6-phosphate => D-Fructose + D-Glucose 6-phosphate in the cytosol. Beta-fructofuranosidase (EC 3.2.1.26), no gene assigned.
- ATP + D-Fructose 1-phosphate => ADP + D-Fructose 1,6-bisphosphate + H+ in the cytosol. Fructose-1-phosphate kinase (EC 2.7.1.56), no gene assigned.
- Psicoselysine <=> Fructoselysine in the cytosol. Fructoselysine 3-epimerase, no gene assigned.
- ATP + Fructoselysine => ADP + Fructoselysine Phosphate + H+ in the cytosol. Fructoselysine Kinase, no gene assigned.
- Glycerol 2-phosphate + H2O => Glycerol + Phosphate in the cytosol. Glycerol-2-phosphate phosphatase (EC 3.1.3.19), no gene assigned.
- Glycerol 2-phosphate + H2O => Glycerol + Phosphate in the periplasm. Glycerol 2-phosphate phosphatase (periplasmic) (EC 3.1.3.19), no gene assigned.
- D-Galactarate => 5-Dehydro-4-deoxy-D-glucarate + H2O in the cytosol. Galactarate dehydratase (EC 4.2.1.42), no gene assigned.
- 5-Dehydro-4-deoxy-D-glucarate => 2-Hydroxy-3-oxopropanoate + Pyruvate in the cytosol. 5-dehydro-4-deoxyglucarate aldolase (EC 4.1.2.20), no gene assigned.
- Hydroxypyruvate <=> 2-Hydroxy-3-oxopropanoate in the cytosol. Hydroxypyruvate isomerase (EC 5.3.1.22), no gene assigned.
- 2-Hydroxy-3-oxopropanoate + H+ + NADH <=> (R)-Glycerate + NAD+ in the cytosol. Tartronate semialdehyde reductase (EC 1.1.1, 1.1.1.60), no gene assigned.
- L-Galactonate + NAD+ => H+ + NADH + D-Tagaturonate in the cytosol. L-galactonate oxidoreductase (EC 1.1.1.), no gene assigned.
- D-Galacturonate <=> D-Tagaturonate in the cytosol. Glucuronate isomerase (D-galacturonate) (EC 5.3.1.12), no gene assigned.
- D-Altronate + NAD+ <=> H+ + NADH + D-Tagaturonate in the cytosol. Tagaturonate reductase (EC 1.1.1.58), no gene assigned.
- D-Galactonate => 2-Dehydro-3-deoxy-D-galactonate + H2O in the cytosol. Galactonate dehydratase (EC 4.2.1.140, 4.2.1.6), no gene assigned.
- 2-Dehydro-3-deoxy-D-galactonate + ATP => 2-Dehydro-3-deoxy-D-galactonate 6-phosphate + ADP + H+ in the cytosol. 2-dehydro-3-deoxygalactonokinase (EC 2.7.1.178, 2.7.1.58), no gene assigned.
- Beta D-Galactose => D-Galactose in the periplasm. Aldose-1-epimerase (EC 5.1.3.3), no gene assigned.
- H2O + Melibiose => D-Galactose + D-Glucose in the cytosol. A-galactosidase (melibiose) (EC 3.2.1.22), no gene assigned.
- ATP + D-Galactose <=> ADP + Alpha-D-Galactose 1-phosphate + H+ in the cytosol. Galactokinase (EC 2.7.1.6), no gene assigned.
- D-Glucarate => 5-Dehydro-4-deoxy-D-glucarate + H2O in the cytosol. Glucarate dehydratase (EC 4.2.1.40), no gene assigned.
- Galactitol 1-phosphate + NAD+ <=> H+ + NADH + D-Tagatose 6-phosphate in the cytosol. Galactitol-1-phosphate dehydrogenase (EC 1.1.1.251, 1.1.1.), no gene assigned.
- ATP + D-Tagatose 6-phosphate => ADP + H+ + D-Tagatose 1,6-biphosphate in the cytosol. Phosphofructokinase (EC 2.7.1.11, 2.7.1.144, 2.7.1.56), no gene assigned.
- L-gulonate + 2 NAD+ => D-Fructuronate + 2 NADH in the cytosol. L-gulonate reductase (EC 1.1.1.380), no gene assigned.
- D-Glucuronate <=> D-Fructuronate in the cytosol. Glucuronate isomerase (D-glucuronate) (EC 5.3.1.12), no gene assigned.
- D-Mannonate + NAD+ <=> D-Fructuronate + H+ + NADH in the cytosol. Mannonate oxidoreductase (EC 1.1.1.57), no gene assigned.
- 3-Phosphohydroxypyruvate + H2O => Hydroxypyruvate + Phosphate in the cytosol. 3-phosphohydroxypyruvate phosphatase, no gene assigned.
- H+ + Hydroxypyruvate + NADH => (R)-Glycerate + NAD+ in the cytosol. Hydroxypyruvate reductase (NADH) (EC 1.1.1.26, 1.1.1.29, 1.1.1.81), no gene assigned.
- H+ + Hydroxypyruvate + NADPH => (R)-Glycerate + NADP+ in the cytosol. Hydroxypyruvate reductase (NADPH) (EC 1.1.1, 1.1.1.79, 1.1.1.81), no gene assigned.
- 2-Inosose + H+ + NADPH => Myo-Inositol + NADP+ in the cytosol. Ketoinositol reductase, no gene assigned.
- Myo-Inositol + O2 <=> D-Glucuronate + H2O + H+ in the cytosol. Myo-Inositol:oxygen oxidoreductase (EC 1.13.99.1), no gene assigned.
- H2O + Lactose => D-Galactose + D-Glucose in the cytosol. B-galactosidase (EC 3.2.1.108, 3.2.1.23), no gene assigned.
- H2O + Lactose => D-Galactose + D-Glucose in the periplasm. B-galactosidase (EC 3.2.1.108, 3.2.1.23), no gene assigned.
- L-Lyxose => L-Xylulose in the cytosol. Lyxose isomerase (EC 5.3.1.-), no gene assigned.
- ATP + L-Xylulose => ADP + H+ + L-Xylulose 5-phosphate in the cytosol. L-xylulokinase (EC 2.7.1.53), no gene assigned.
- D-Malate + NAD+ => CO2 + NADH + Pyruvate in the cytosol. Malate decarboxylating oxidoreductase (decarboxylating) (EC 1.1.1.83), no gene assigned.
- H2O + 2(alpha-D-Mannosyl-6-phosphate)-D-glycerate => (R)-Glycerate + D-Mannose 6-phosphate in the cytosol. 2-O-alpha-mannosyl-6-phosphate-D-glycerate hydrolase (EC 3.2.1.170), no gene assigned.
- H2O + D-Mannose 6-phosphate => D-Mannose + Phosphate in the cytosol. Mannose 6-phosphate phosphatase, no gene assigned.
- ATP + D-Mannose => ADP + H+ + D-Mannose 6-phosphate in the cytosol. Hexokinase (D-mannose:ATP) (EC 2.7.1.1, 2.7.1.7), no gene assigned.
- D-Mannose 1-phosphate <=> D-Mannose 6-phosphate in the cytosol. Phosphomannomutase (EC 5.4.2.8), no gene assigned.
- H2O + 1-O-methyl-Beta-D-glucuronate => D-Glucuronate + Methanol in the cytosol. 1-O-Methyl-Beta-D-glucuronidase, no gene assigned.
- Methanol + NAD+ <=> Formaldehyde + H+ + NADH in the cytosol. Alcohol dehydrogenase (methanol) (EC 1.1.1.244), no gene assigned.
- D-Mannonate => 2-Dehydro-3-deoxy-D-gluconate + H2O in the cytosol. D-mannonate hydrolyase (EC 4.2.1.8), no gene assigned.
- 2-Oxobutanoate + CoA => Formate + Propanoyl-CoA in the cytosol. 2-Oxobutanoate formate lyase (EC 2.3.1, 2.3.1.54), no gene assigned.
- Formyl-CoA(4-) + Oxalate <=> Formate + Oxalyl-CoA in the cytosol. Formyl-CoA Transferase (EC 2.8.3.16), no gene assigned.
- H+ + Oxalyl-CoA => CO2 + Formyl-CoA(4-) in the cytosol. Oxalyl-CoA decarboxylase (EC 4.1.1.8), no gene assigned.
- 2-Phosphoglycolate + H2O => Glycolate + Phosphate in the cytosol. Phosphoglycolate phosphatase (EC 3.1.3.18), no gene assigned.
- Glycolate + Ubiquinone-8 => Glyoxylate + Ubiquinol-8 in the cytosol. Glycolate oxidase, no gene assigned.
- L-Glutamate + Glyoxylate => 2-Oxoglutarate + Glycine in the cytosol. Glycine transaminase (EC 2.6.1.4, 2.6.1.44), no gene assigned.
- 2-Oxoglutarate + O2 + Taurine => Aminoacetaldehyde + CO2 + H+ + Sulfite + Succinate in the cytosol. Taurine dioxygenase (EC 1.14.11.17), no gene assigned.
- Glycolate + Menaquinone 8 => Glyoxylate + Menaquinol 8 in the cytosol. Glycolate oxidase, no gene assigned.
- 2-Demethylmenaquinone 8 + Glycolate => 2-Demethylmenaquinol 8 + Glyoxylate in the cytosol. Glycolate oxidase, no gene assigned.
- 6 H2O + Myo-Inositol hexakisphosphate => Myo-Inositol + 6 Phosphate in the periplasm. Phytase (periplasm), no gene assigned.
- H+ + D-Lactaldehyde + NADPH => (R)-Propane-1,2-diol + NADP+ in the cytosol. Propane-1,2-diol:NADP+ 1-oxidoreductase (EC 1.1.1), no gene assigned.
- H+ + NADH + O2 + Phenylpropanoate => Cis-3-(3-carboxyethyl)-3,5-cyclohexadiene-1,2-diol + NAD+ in the cytosol. Phenylpropanoate Dioxygenase (EC 1.14.12.19), no gene assigned.
- Cis-3-(3-carboxyethyl)-3,5-cyclohexadiene-1,2-diol + NAD+ => 3-(2,3-Dihydroxyphenyl)propanoate + H+ + NADH in the cytosol. 2,3-dihydroxyphenylpropionate dehydrogenase (EC 1.3.1.87), no gene assigned.
- ATP + Alpha-D-Ribose 1-phosphate => ADP + H+ + D-Ribose 1,5-bisphosphate in the cytosol. Ribose 1-phosphokinase, no gene assigned.
- ATP + D-Ribose 1,5-bisphosphate => ADP + 5-Phospho-alpha-D-ribose 1-diphosphate in the cytosol. Ribose-1,5-bisphosphokinase (EC 2.7.4.23), no gene assigned.
- H2O + Alpha-D-Ribose 5-phosphate => Phosphate + D-Ribose in the periplasm. Ribose 5-phosphate phosphatase, no gene assigned.
- L-Rhamnose <=> L-Rhamnulose in the cytosol. L-rhamnose isomerase (EC 5.3.1.14), no gene assigned.
- ATP + L-Rhamnulose => ADP + H+ + L-Rhamnulose 1-phosphate in the cytosol. Rhamnulokinase (EC 2.7.1.5), no gene assigned.
- H2O + D-Ribulose 5-phosphate => Phosphate + D-Ribulose in the cytosol. Ribulose-5-Phosphate Phosphatase, no gene assigned.
- H2O + Sucrose => D-Fructose + D-Glucose in the cytosol. Sucrose hydrolyzing enzyme (EC 2.4.1.10, 2.4.1.4, 2.4.1.9), no gene assigned.
- ATP + D-Tagatose-1-phosphate => ADP + 3 H+ + D-Tagatose 1,6-biphosphate in the cytosol. D Tagatose 1 phosphate kinase, no gene assigned.
- L-tartrate => H2O + Oxaloacetate in the cytosol. L(+)-tartrate dehydratase (EC 4.2.1.32), no gene assigned.
- Ubiquinone-8 + Tricarballylate => Cis-Aconitate + Ubiquinol-8 in the cytosol. Tricarballylate oxidase, no gene assigned.
- H2O + Trehalose => 2 D-Glucose in the periplasm. Alpha,alpha-trehalase (periplasm) (EC 3.2.1.28), no gene assigned.
- H2O + UDP-N-acetyl-D-galactosamine => N-Acetyl-D-galactosamine 1-phosphate + 2 H+ + UMP in the periplasm. UDP-N-acetyl-D-galactosamine pyrophosphohydrolase (periplasm) (EC 3.6.1.45), no gene assigned.
- N-Acetyl-D-galactosamine 1-phosphate + H2O => N-Acetyl-D-galactosamine + Phosphate in the periplasm. N-acetyl-D-galactosamine 1-phosphatase (periplasm) (EC 3.1.3.10), no gene assigned.
- H2O + UDP-N-acetyl-D-glucosamine => N-Acetyl-D-glucosamine 1-phosphate + 2 H+ + UMP in the periplasm. UDP-N-acetyl-D-glucosamine pyrophosphohydrolase (periplasm) (EC 3.6.1.45), no gene assigned.
- N-Acetyl-D-glucosamine 1-phosphate + H2O => N-Acetyl-D-glucosamine + Phosphate in the periplasm. N-acetyl-D-glucosamine 1-phosphatase (periplasm) (EC 3.1.3.10), no gene assigned.
- H2O + UDPgalactose => Alpha-D-Galactose 1-phosphate + 2 H+ + UMP in the periplasm. UDPgalactose pyrophosphohydrolase (EC 3.6.1.45), no gene assigned.
- Alpha-D-Galactose 1-phosphate + H2O => D-Galactose + Phosphate in the periplasm. D-galactose 1-phosphatase (EC 3.1.3.94), no gene assigned.
- H2O + UDPglucose => D-Glucose 1-phosphate + 2 H+ + UMP in the periplasm. UDPglucose pyrophosphohydrolase (EC 3.6.1.45, 3.6.1.8, 3.6.1.9), no gene assigned.
- H2O + UDP-D-glucuronate => D-Glucuronate 1-phosphate + 2 H+ + UMP in the periplasm. UDP-D-glucuronate pyrophosphohydrolase (periplasm), no gene assigned.
- D-Glucuronate 1-phosphate + H2O => D-Glucuronate + Phosphate in the periplasm. Glucuronate 1-phosphate phosphatase (periplasm), no gene assigned.
- H2O + Uridine => D-Ribose + Uracil in the cytosol. Uridine hydrolase (EC 3.2.2.3), no gene assigned.
- FAD + Pentanoyl-CoA <=> FADH2 + Pent-2-enoyl-CoA in the cytosol. Acyl-CoA dehydrogenase (pentanoyl-CoA), no gene assigned.
- D-Xylose <=> D-Xylulose in the cytosol. Xylose isomerase (EC 5.3.1.5), no gene assigned.
- ATP + D-Xylulose => ADP + H+ + D-Xylulose 5-phosphate in the cytosol. Xylulokinase (EC 2.7.1.17), no gene assigned.
- Gamma-glutamyl-gamma-butyraldehyde + H2O + NADP+ <=> Gamma-glutamyl-gamma aminobutyric acid + 2 H+ + NADPH in the cytosol. Gamma-glutamyl-gamma aminobutyric acid dehydrogenase (EC 1.2.1.-), no gene assigned.
- Gamma-glutamyl-gamma aminobutyric acid + H2O => 4-Aminobutanoate + L-Glutamate in the cytosol. Gamma-glutamyl-gamma-aminobutyric acid hydrolase (EC 3.5.1.94), no gene assigned.
- ATP + L-Glutamate + Putrescine => ADP + Gamma-glutamyl-putrescine + H+ + Phosphate in the cytosol. Gamma glutamyl putrescine synthase (EC 6.3.1.11), no gene assigned.
- Gamma-glutamyl-putrescine + H2O + O2 => Gamma-glutamyl-gamma-butyraldehyde + Hydrogen peroxide + Ammonium in the cytosol. Gamma glutamyl putrescine oxidase, no gene assigned.
Boundary reactions, extracellular space, both ways: (S)-Propane-1,2-diol.